C5-Branched dibasic acid metabolism in Leptospira biflexa serovar Patoc (strain Patoc 1 / Ames)
Subsystem of Path2Models BMID000000141682, a genome-scale metabolic model of Leptospira biflexa serovar Patoc (strain Patoc 1 / Ames). It holds 6 reactions and 12 genes.
The model assigns no subsystems; reactions are grouped by the KEGG pathway of their KEGG reaction, so a group may be only a fragment of its pathway. Arrows are two-way because the pipeline did not curate directions.

1. R03898 (MNXR15483_i), EC 4.2.1.35
   H2O + citraconate(2-) ⇌ D-erythro-3-methylmalate(2-)  (intracellular)
   Genes: LBF_1180 or LBF_1181 or LBF_1575 or LBF_1576

2. (2R,3S)-3-methylmalate:NAD+ oxidoreductase (MNXR14719_i), EC 1.1.1.85, 1.1.1.n5
   NADH(2-) + CO(2) + 2-oxobutanoate ⇌ D-erythro-3-methylmalate(2-) + NAD(+)  (intracellular)
   Genes: LBF_2251

3. (R)-2-Methylmalate hydro-lyase (MNXR7636_i), EC 4.2.1.35
   H2O + citraconate(2-) ⇌ D-citramalate(2-)  (intracellular)
   Genes: LBF_1180 or LBF_1181 or LBF_1575 or LBF_1576

4. pyruvate:pyruvate acetaldehydetransferase (decarboxylating) (MNXR392_i), EC 2.2.1.6, 4.1.3.18
   H(+) + 2 pyruvate ⇌ CO(2) + 2-acetyllactate  (intracellular)
   Genes: LBF_0583 or LBF_0766 or LBF_2291 or LBF_2292

5. R05076 (MNXR59771_i)
   H2O + mesaconyl-C1-CoA ⇌ (2R,3S)-β-methylmalyl-CoA  (intracellular)
   Genes: LBF_0760

6. Itaconate:CoA ligase (ADP-forming) (MNXR3139_i), EC 6.2.1.5
   CoA + itaconate(2-) + ATP ⇌ itaconyl-CoA(5-) + ADP + phosphate  (intracellular)
   Genes: LBF_2003 or LBF_2004